# Cardiolipin Biosynthesis CL(i-12:0/14:0/15:0/16:0) (SMP0230917)

Organism: Homo sapiens
Category: Metabolite Pathway / Metabolic

## Summary
Cardiolipin (CL) is an important component of the inner mitochondrial membrane where it constitutes about 20% of the total lipid composition. It is essential for the optimal function of numerous enzymes that are involved in mitochondrial energy metabolism (Wikipedia). Cardiolipin biosynthesis occurs mainly in the mitochondria, but there also exists an alternative synthesis route for CDP-diacylglycerol that takes place in the endoplasmic reticulum. This second route may supplement this pathway. All membrane-localized enzymes are coloured dark green in the image. First, dihydroxyacetone phosphate (or glycerone phosphate) from glycolysis is used by the cytosolic enzyme glycerol-3-phosphate dehydrogenase [NAD(+)] to synthesize sn-glycerol 3-phosphate. Second, the mitochondrial outer membrane enzyme glycerol-3-phosphate acyltransferase esterifies an acyl-group to the sn-1 position of sn-glycerol 3-phosphate to form 1-acyl-sn-glycerol 3-phosphate (lysophosphatidic acid or LPA). Third, the enzyme 1-acyl-sn-glycerol-3-phosphate acyltransferase converts LPA into phosphatidic acid (PA or 1,2-diacyl-sn-glycerol 3-phosphate) by esterifying an acyl-group to the sn-2 position of the glycerol backbone. PA is then transferred to the inner mitochondrial membrane to continue cardiolipin synthesis. Fourth, magnesium-dependent phosphatidate cytidylyltransferase catalyzes the conversion of PA into CDP-diacylglycerol. Fifth, CDP-diacylglycerol--glycerol-3-phosphate 3-phosphatidyltransferase synthesizes phosphatidylglycerophosphate (PGP). Sixth, phosphatidylglycerophosphatase and protein-tyrosine phosphatase dephosphorylates PGP to form phosphatidylglycerol (PG). Last, cardiolipin synthase catalyzes the synthesis of cardiolipin by transferring a phosphatidyl group from a second CDP-diacylglycerol to PG. It requires a divalent metal cation cofactor.

## Proteins
Glycerol-3-phosphate dehydrogenase [NAD(+)], cytoplasmic (GPD1, P21695); 1-Acyl-sn-glycerol-3-phosphate acyltransferase epsilon (AGPAT5, Q9NUQ2); Phosphatidate cytidylyltransferase 2 (CDS2, O95674); CDP-diacylglycerol--glycerol-3-phosphate 3-phosphatidyltransferase, mitochondrial (PGS1, Q32NB8); Phosphatidylglycerophosphatase and protein-tyrosine phosphatase 1 (PTPMT1, Q8WUK0); Cardiolipin synthase (CRLS1, Q9UJA2); Glycerol-3-phosphate acyltransferase

## Genes in the diagram
GPAM

## Metabolites
CDP-DG(15:0/16:0); Coenzyme A; Cytidine monophosphate; Cytidine triphosphate; Dihydroxyacetone phosphate; Glycerol 3-phosphate; Hydrogen Ion; Isododecanoyl-CoA; LysoPA(i-12:0/0:0); NAD; NADH; PG(16:0/16:0); Phosphate; Pyrophosphate; Tetradecanoyl-CoA ; Water

## Reactions among these elements
1. Dihydroxyacetone phosphate + NADH => Glycerol 3-phosphate + NAD; catalysed by Glycerol-3-phosphate dehydrogenase [NAD(+)], cytoplasmic (GPD1)
2. Isododecanoyl-CoA + Glycerol 3-phosphate => Coenzyme A + LysoPA(i-12:0/0:0); catalysed by Glycerol-3-phosphate acyltransferase (GPAM)

## References
PMID 16678169, PMID 21173190, PMID 22409430, PMID 18238778, PMID 24549054, PMID 7772607, PMID 14702039, PMID 17974005